One subsystem of Path2Models BMID000000140316, a genome-scale metabolic model of Bartonella bacilliformis (strain ATCC 35685 / KC583): 1 reaction and 1 gene.
The model assigns no subsystems; reactions are grouped by the KEGG pathway of their KEGG reaction, so a group may be only a fragment of its pathway. Arrows are two-way because the pipeline did not curate directions.

1. R07833, EC 2.3.1.-
   CoA + 3-hydroxy-5- oxohexanoyl-CoA <=> acetyl-CoA(4-) + (S)-3-hydroxybutanoyl-CoA(4-)  (intracellular)
   Genes: BARBAKC583_RS04510

Subsystem: Aminobenzoate degradation